universe_archaea (cdanielmachado/carveme): Phosphate and sulfur
Organism: an organism or community that the file does not name
8 reactions.
The model file names no subsystems; reactions are grouped by the subsystem or pathway that their identifiers have in BiGG, VMH, KEGG or MetaCyc, so a group may be only a fragment of its pathway.

1. FMN dependent monooxygenase  ethanesulfonate
   Ethanesulfonate + Flavin mononucleotide reduced C17H21N4O9P + O2 -> Acetaldehyde + FMN C17H19N4O9P + H2O + H+ + Sulfite  (cytosol)

2. Sulfite reductase  NADPH2, EC 1.8.1.2
   3 H2O + Hydrogen sulfide + 3 NADP+ <-> 5 H+ + 3 NADPH + Sulfite  (cytosol)

3. FMN dependent monooxygenase  butanesulfonate
   Butanesulfonate + Flavin mononucleotide reduced C17H21N4O9P + O2 -> Butanal + FMN C17H19N4O9P + H2O + H+ + Sulfite  (cytosol)

4. FMN dependent monooxygenase  hexanesulfonate
   Flavin mononucleotide reduced C17H21N4O9P + Hexanesulfonate + O2 -> FMN C17H19N4O9P + H2O + H+ + Hexanal + Sulfite  (cytosol)

5. FMN dependent monooxygenase  taurine
   Flavin mononucleotide reduced C17H21N4O9P + O2 + Taurine -> Aminoacetaldehyde C2H5NO + FMN C17H19N4O9P + H2O + H+ + Sulfite  (cytosol)

6. FMN dependent monooxygenase  sulfoacetate
   Flavin mononucleotide reduced C17H21N4O9P + O2 + Sulfoacetate -> FMN C17H19N4O9P + Glyoxylate + H2O + H+ + Sulfite  (cytosol)

7. FMN dependent monooxygenase  isethionate
   Flavin mononucleotide reduced C17H21N4O9P + Isethionate + O2 -> FMN C17H19N4O9P + Glycolaldehyde + H2O + H+ + Sulfite  (cytosol)

8. FmnRD dependent monooxygenase  methanesulfonate
   Flavin mononucleotide reduced C17H21N4O9P + Methanesulfonate + O2 -> Formaldehyde + FMN C17H19N4O9P + H2O + H+ + Sulfite  (cytosol)